inulin degradation in Bifidobacterium animalis
Subsystem of YL2 (AGStecher/OMM12-Resource), a genome-scale metabolic model of Bifidobacterium animalis. It holds 5 reactions and 1 gene.

- H2O + Melitose => D-Fructose + Melibiose in the cytosol. Raffinose fructohydrolase (EC 3.2.1.26), encoded by QQQ89834_1.
- H2O + Stachyose => D-Fructose + Manninotriose in the cytosol. Stachyose fructohydrolase (EC 3.2.1.26), encoded by QQQ89834_1.
- H2O + 6-Phosphosucrose => D-glucose-6-phosphate + D-Fructose in the cytosol. Sucrose 6-phosphate fructohydrolase (EC 3.2.1.26), encoded by QQQ89834_1.
- H2O + Sucrose => ALPHA-D-GLUCOSE + FRUCTOSE in the cytosol. sucrose alpha-glucohydrolase (EC 3.2.1.26, 3.2.1.48), encoded by QQQ89834_1.
- H2O + 6-Phosphosucrose => FRUCTOSE + 6-O-phosphonato-alpha-D-glucopyranose in the cytosol. R06102 (EC 3.2.1.26), encoded by QQQ89834_1.